A KEGG organism pathway
Organism: Ralstonia solanacearum CFBP2957 (Prokaryotes > Bacteria > Betaproteobacteria > Ralstonia)
Projected from a reference pathway through KEGG orthologs, so not all of it need apply to this organism.

Reaction sequence 1 (genes listed for only part of it):
1. Tetrahydrofolate <=> 5,10-Methylenetetrahydrofolate. 5,10-Methylenetetrahydrofolate + Glycine + H2O <=> Tetrahydrofolate + L-Serine (R00945, EC 2.1.2.1). Catalysed by glycine hydroxymethyltransferase: glyA (RCFBP_20684).
2. 5,10-Methylenetetrahydrofolate <=> 5,10-Methenyltetrahydrofolate. 5,10-Methylenetetrahydrofolate + NADP+ <=> 5,10-Methenyltetrahydrofolate + NADPH (R01220, EC 1.5.1.5). Catalysed by methylenetetrahydrofolate dehydrogenase (NADP+) / methenyltetrahydrofolate cyclohydrolase: folD (RCFBP_11603).
3. 5,10-Methenyltetrahydrofolate <=> 10-Formyltetrahydrofolate. 5,10-Methenyltetrahydrofolate + H2O <=> 10-Formyltetrahydrofolate + H+ (R01655, EC 3.5.4.9). Catalysed by methylenetetrahydrofolate dehydrogenase (NADP+) / methenyltetrahydrofolate cyclohydrolase: folD.
4. 10-Formyltetrahydrofolate <=> Tetrahydrofolate. Reaction R00943. No gene is listed for this step.

Further reactions:
5-Methyltetrahydrofolate <=> Tetrahydrofolate. 5-Methyltetrahydrofolate + L-Homocysteine <=> Tetrahydrofolate + L-Methionine (R00946, EC 2.1.1.13). Catalysed by 5-methyltetrahydrofolate--homocysteine methyltransferase: metHa (RCFBP_21197), metHb (RCFBP_21198).
Tetrahydrofolate <=> 5,10-Methylenetetrahydrofolate. [Protein]-S8-aminomethyldihydrolipoyllysine + Tetrahydrofolate <=> Dihydrolipoylprotein + 5,10-Methylenetetrahydrofolate + Ammonia (R04125, EC 2.1.2.10). Catalysed by glycine cleavage system T protein (aminomethyltransferase): gcvT (RCFBP_10183).
5,10-Methylenetetrahydrofolate <=> Dihydrofolate. dUMP + 5,10-Methylenetetrahydrofolate <=> Dihydrofolate + dTMP (R02101, EC 2.1.1.45). Catalysed by thymidylate synthase: thyA (RCFBP_20521).
Dihydrofolate <=> Tetrahydrofolate. Tetrahydrofolate + NAD+ <=> Dihydrofolate + NADH + H+ (R00936, EC 1.5.1.3). Catalysed by dihydrofolate reductase: folA (RCFBP_20522).
Dihydrofolate <=> Tetrahydrofolate. Tetrahydrofolate + NADP+ <=> Dihydrofolate + NADPH + H+ (R00939, EC 1.5.1.3). Catalysed by dihydrofolate reductase: folA.
5,10-Methylenetetrahydrofolate => 5-Methyltetrahydrofolate. 5-Methyltetrahydrofolate + NAD+ <=> 5,10-Methylenetetrahydrofolate + NADH + H+ (R07168, EC 1.5.1.54). Catalysed by methylenetetrahydrofolate reductase (NADH): metF (RCFBP_21352).
5,10-Methenyltetrahydrofolate => Folinic acid. Folinic acid <=> 5,10-Methenyltetrahydrofolate + H2O (R02300, EC 2.1.2.10). Catalysed by glycine cleavage system T protein (aminomethyltransferase): gcvT.
Folinic acid => 5,10-Methenyltetrahydrofolate. ATP + Folinic acid + H+ <=> ADP + Orthophosphate + 5,10-Methenyltetrahydrofolate (R02301, EC 6.3.3.2). Catalysed by 5-formyltetrahydrofolate cyclo-ligase: RCFBP_21355.
5,10-Methenyltetrahydrofolate => Tetrahydrofolate. 5'-Phosphoribosylglycinamide + 5,10-Methenyltetrahydrofolate + H2O <=> 5'-Phosphoribosyl-N-formylglycinamide + Tetrahydrofolate (R04326, EC 2.1.2.2). Catalysed by phosphoribosylglycinamide formyltransferase 1: purN (RCFBP_10972).
10-Formyltetrahydrofolate => Tetrahydrofolate. 10-Formyltetrahydrofolate + H2O <=> Formate + Tetrahydrofolate (R00944, EC 3.5.1.10). Catalysed by formyltetrahydrofolate deformylase: purU (RCFBP_11459).
10-Formyltetrahydrofolate => Tetrahydrofolate. L-Methionyl-tRNA + 10-Formyltetrahydrofolate <=> Tetrahydrofolate + N-Formylmethionyl-tRNA (R03940, EC 2.1.2.9). Catalysed by methionyl-tRNA formyltransferase: fmt (RCFBP_21372), pmrIa (RCFBP_20106).
10-Formyltetrahydrofolate <=> Tetrahydrofolate. 10-Formyltetrahydrofolate + 5'-Phosphoribosylglycinamide <=> Tetrahydrofolate + 5'-Phosphoribosyl-N-formylglycinamide (R04325, EC 2.1.2.2). Catalysed by phosphoribosylglycinamide formyltransferase 1: purN.
10-Formyltetrahydrofolate <=> Tetrahydrofolate. 10-Formyltetrahydrofolate + 1-(5'-Phosphoribosyl)-5-amino-4-imidazolecarboxamide <=> Tetrahydrofolate + 1-(5'-Phosphoribosyl)-5-formamido-4-imidazolecarboxamide (R04560, EC 2.1.2.3). Catalysed by phosphoribosylaminoimidazolecarboxamide formyltransferase / IMP cyclohydrolase: purH (RCFBP_20977).
Folate => Tetrahydrofolate. Tetrahydrofolate + 2 NAD+ <=> Folate + 2 NADH + 2 H+ (R00937, EC 1.5.1.3). Catalysed by dihydrofolate reductase: folA.
Folate => Tetrahydrofolate. Tetrahydrofolate + 2 NADP+ <=> Folate + 2 NADPH + 2 H+ (R00940, EC 1.5.1.3). Catalysed by dihydrofolate reductase: folA.
Folate <=> Dihydrofolate. Dihydrofolate + NAD+ <=> Folate + NADH + H+ (R02235, EC 1.5.1.3). Catalysed by dihydrofolate reductase: folA.
Folate <=> Dihydrofolate. Dihydrofolate + NADP+ <=> Folate + NADPH + H+ (R02236, EC 1.5.1.3). Catalysed by dihydrofolate reductase: folA.

Name of this pathway: One carbon pool by folate - Ralstonia solanacearum CFBP2957
KEGG pathway rsc00670
Class: Metabolism > Metabolism of cofactors and vitamins

Modules complete in this genome:
Tetrahydrofolate biosynthesis, GTP => THF (M00126)
Glycine cleavage system (M00621)
